metaCycRxns (SysBioChalmers/RAVEN): L-lyxonate degradation
Organism: an organism or community that the file does not name
3 reactions.

reaction | equation | compartment | EC | gene rule | PMID
RXN-15590 | D-Xylonate -> (4R)-4,5-dihydroxy-2-oxopentanoate + H2O | several | - | - | 24831290
4.2.1.43-RXN: 2-Dehydro-3-deoxy-L-arabinonate hydro-lyase | (4R)-4,5-dihydroxy-2-oxopentanoate -> 2,5-Dioxopentanoate + H2O | several | 4.2.1.43 | - | -
RXN-8775: 2,5-dioxopentanoate:NADP+ 5-oxidoreductase | 2,5-Dioxopentanoate + NAD(P)+ + H2O -> 2-Oxoglutarate + NADH-P-OR-NOP + 2 H+ | several | - | - | -